A KEGG organism pathway
Organism: Treponema paraluiscuniculi L2 (Prokaryotes > Bacteria > Spirochaetota > Treponema)
The steps and any description are KEGG's general ones. This genome's genes are matched to them by orthology.
Only part of this genome's gene assignments is listed here.

[Genes]
- pnp (TPLL2_0886): polyribonucleotide nucleotidyltransferase [K00962; EC 2.7.7.8]
- ruvC (TPLL2_0517): crossover junction endoribonuclease subunit C [K01159; EC 3.1.21.10]
- dnaB (TPLL2_0058): replicative DNA helicase DnaB [K02314; EC 5.6.2.3]
- dnaG (TPLL2_0492): DNA primase [K02316; EC 2.7.7.101]
- dnaE (TPLL2_0669): DNA-directed DNA polymerase III alpha subunit [K02337; EC 2.7.7.7]
- dnaN (TPLL2_0002): DNA-directed DNA polymerase III beta subunit [K02338; EC 2.7.7.7]
- holA (TPLL2_0587): DNA-directed DNA polymerase III delta subunit [K02340; EC 2.7.7.7]
- dnaQ (TPLL2_0643): DNA-directed DNA polymerase III epsilon subunit [K02342; EC 2.7.7.7]
- dnaZX1 (TPLL2_0521): DNA-directed DNA polymerase III gamma and tau subunits [K02343; EC 2.7.7.7]
- dnaZX2 (TPLL2_1005): DNA-directed DNA polymerase III gamma and tau subunits [K02343; EC 2.7.7.7]
- ssb1 (TPLL2_0062): single-strand DNA-binding protein [K03111]
- sbcC (TPLL2_0627): DNA repair protein SbcC/Rad50 [K03546]
- sbcD (TPLL2_0626): DNA repair protein SbcD/Mre11 [K03547]
- ruvB (TPLL2_0162): crossover junction endoribonuclease subunit B [K03551; EC 5.6.2.4]
- recA (TPLL2_0692): recombination protein RecA [K03553]
- recX (TPLL2_1023): regulatory protein [K03565]
- recF (TPLL2_0003): DNA replication and repair protein RecF [K03629]
- recN (TPLL2_0442): DNA repair protein RecN (Recombination protein N) [K03631]
- recG (TPLL2_0687): DNA helicase RecG [K03655; EC 5.6.2.4]
- TPLL2_0102: UvrD/REP family ATP-dependent DNA helicase [K03657; EC 5.6.2.4]
- uvrD (TPLL2_1028): excision endonuclease subunit UvrD [K03657; EC 5.6.2.4]
- priA (TPLL2_0230): DNA replication factor Y [K04066; EC 5.6.2.4]
- recR (TPLL2_1004): recombination protein RecR [K06187]
- recJ (TPLL2_0704): single-stranded-DNA-specific exonuclease [K07462; EC 3.1.-.-]

Name of this pathway: Homologous recombination - Treponema paraluiscuniculi L2
KEGG pathway tpaa03440
Class: Genetic Information Processing > Replication and repair
